Pentose and glucuronate interconversions in Limosilactobacillus reuteri
Subsystem of Lactobacillus reuteri strain KLR3002 (Tjmoutinho/Lactobacillus), a genome-scale metabolic model of Limosilactobacillus reuteri. It holds 10 reactions and 13 genes.
The model file names no subsystems; reactions are grouped by the subsystem or pathway that their identifiers have in BiGG, VMH, KEGG or MetaCyc, so a group may be only a fragment of its pathway.

reaction | equation | compartment | EC | gene rule | PMID
rxn01114_c: ATP:D-ribulose 5-phosphotransferase | ATP + D-Ribulose <-> ADP + H+ + D-Ribulose5-phosphate | cytosol | 2.7.1.16, 2.7.1.47 | 1598_._299_._peg_._1214 or 1598_._299_._peg_._1570 | -
rxn01044_c: D-xylose aldose-ketose-isomerase | Xylose <-> D-Lyxulose | cytosol | 5.3.1.5 | 1598_._299_._peg_._189 | -
rxn01199_c: ATP:D-xylulose 5-phosphotransferase | ATP + D-Lyxulose <-> ADP + H+ + D-Xylulose5-phosphate | cytosol | 2.7.1.17 | 1598_._299_._peg_._192 | -
rxn04082_c: L-ribulose-5-phosphate 4-epimerase | L-ribulose-5-phosphate <-> D-Xylulose5-phosphate | cytosol | 5.1.3.4 | 1598_._299_._peg_._1213 | -
rxn00213_c: UTP:alpha-D-glucose-1-phosphate uridylyltransferase | UTP + Glucose-1-phosphate <-> PPi + UDP-glucose | cytosol | 2.7.7.9 | 1598_._299_._peg_._415 | -
rxn01291_c: L-Arabitol:NADP+ 1-oxidoreductase | NADP + L-Lyxitol <-> NADPH + H+ + L-Arabinose | cytosol | 1.1.1.21 | 1598_._299_._peg_._1210 or 1598_._299_._peg_._1759 or 1598_._299_._peg_._1949 or 1598_._299_._peg_._954 | -
rxn01292_c: L-Arabinose aldose-ketose-isomerase | L-Arabinose <-> L-Ribulose | cytosol | 5.3.1.4 | 1598_._299_._peg_._1212 | -
rxn01763_c: ATP:L-ribulose 5-phosphotransferase | ATP + L-Ribulose <-> ADP + H+ + L-ribulose-5-phosphate | cytosol | 2.7.1.16 | 1598_._299_._peg_._1214 | -
rxn02321_c: L-ribulose-5-phosphate 3-epimerase | L-ribulose-5-phosphate <-> L-Xylulose 5-phosphate | cytosol | 5.-.-.-, 5.1.3.1, 5.1.3.22 | 1598_._299_._peg_._1669 | -
rxn01308_c: L-xylulose 1-phosphate glycolaldehyde-lyase (glycerone-phosphate-forming) | L-Xylulose 1-phosphate <-> Glycerone-phosphate + Glycolaldehyde | cytosol | 4.1.2.19 | 1598_._299_._peg_._28 | -

Genes: 1598_._299_._peg_._192, 1598_._299_._peg_._1213, 1598_._299_._peg_._1214, 1598_._299_._peg_._1570, 1598_._299_._peg_._1212, 1598_._299_._peg_._189, 1598_._299_._peg_._415, 1598_._299_._peg_._1669, 1598_._299_._peg_._1210, 1598_._299_._peg_._1759, 1598_._299_._peg_._1949, 1598_._299_._peg_._954, 1598_._299_._peg_._28